Inositol phosphate metabolism in Homo sapiens
Subsystem of blankName (saracardoso/Metabolic_Models), a genome-scale metabolic model of Homo sapiens. It holds 87 reactions and 108 genes.

1. MAR07654, EC 2.7.4.21
   5-pp-inspP5 + H2O -> H+ + myo-inositol-hexakisphosphate + Pi  (nucleus)
   Genes: IP6K2 or PPIP5K2 or IP6K3 or PPIP5K1 or IP6K1 Closed in the default model.

2. MAR08800, EC 2.7.1.151
   1D-myo-inositol-1,3,4,6-tetrakisphosphate + ATP -> 1D-myo-inositol-1,3,4,5,6-pentakisphosphate + ADP + H+  (nucleus)
   Genes: IPMK Closed in the default model.

3. MAR08836, EC 2.7.4.21
   1D-myo-inositol-bisdiphosphate-tetrakisphosphate + 2 H2O -> 1D-myo-inositol-1,3,4,5,6-pentakisphosphate + H+ + Pi + PPi  (nucleus)
   Genes: IP6K2 or PPIP5K2 or IP6K3 or PPIP5K1 or IP6K1 Closed in the default model.

4. MAR00663, EC 3.1.4.11
   H2O + PI pool -> 1,2-diacylglycerol-LD-PI pool + H+ + inositol-1-phosphate  (cytosol)
   Genes: PLCB4 or PLCH1 or PLCD4 or PLCL1 or PLCG1 or PLCB2 or PLCE1 or PLCZ1 or PLCH2 or PLCB3 or PLCL2 or PLCD3 or PLCB1 or PLCD1 or PLCG2 or PLCXD2
   Evidence: PMID 11509606, 7356635 Closed in the default model.

5. MAR04308, EC 5.5.1.4
   inositol-1-phosphate -> glucose-6-phosphate  (cytosol)
   Genes: ISYNA1
   Evidence: PMID 12941308

6. MAR06572, EC 5.5.1.4
   glucose-6-phosphate -> 1D-myo-inositol-3-phosphate  (cytosol)
   Genes: ISYNA1

7. MAR06571, EC 3.1.3.25
   1D-myo-inositol-3-phosphate + H2O -> inositol + Pi  (cytosol)
   Genes: BPNT2 or IMPA1 or IMPA2

8. MAR06539, EC 1.13.99.1
   inositol + O2 -> glucuronate + H+ + H2O  (cytosol)
   Genes: MIOX
   Evidence: PMID 15504367, 2226462, 6822903 Closed in the default model.

9. MAR06540, EC 3.1.3.25
   H2O + inositol-1-phosphate -> inositol + Pi  (cytosol)
   Genes: BPNT2 or IMPA1 or IMPA2
   Evidence: PMID 1319157, 2829849, 2906139, 2999094 Closed in the default model.

10. MAR06542, EC 2.7.1.137
   ATP + PI pool -> 1-phosphatidyl-1D-myo-inositol-3-phosphate + ADP + H+  (cytosol)
   Genes: PIK3C3

11. MAR06543, EC 3.1.3.64
   1-phosphatidyl-1D-myo-inositol-3-phosphate + H2O -> PI pool + Pi  (cytosol)
   Genes: MTMR12 or MTM1
   Evidence: PMID 7556092 Closed in the default model.

12. MAR06546, EC 2.7.1.67
   ATP + PI pool -> 1-phosphatidyl-1D-myo-inositol-4-phosphate + ADP + H+  (cytosol)
   Genes: PI4K2B or PI4KB or PI4K2A or PI4KA
   Evidence: PMID 7556092 Closed in the default model.

13. MAR06547, EC 3.1.3.-
   1-phosphatidyl-1D-myo-inositol-4-phosphate + H2O -> PI pool + Pi  (cytosol)
   Genes: MTMR7 or PHPT1 or MTMR1 or MTMR2 or MTMR8 or TNS2 or NT5DC3 or FIG4 or PLPPR5 or NT5C or SGPP1 or CTDSPL2 or PTPRQ or MTMR6 or DUSP11 or PTPDC1 or PLPP7 or SGPP2 or MTMR14 or INPPL1 or PMPCA or INPP5F or NT5M or PLPP6 or SACM1L or MDP1
   Evidence: PMID 7556092

14. MAR06579, EC 2.7.1.68
   ATP + PI pool -> 1-phosphatidyl-1D-myo-inositol-5-phosphate + ADP + H+  (cytosol)
   Genes: PIP5K1B or PIP5K1A or PIP5KL1 or PIP5K1C
   Evidence: PMID 9211928, 10231032, 11493657, 10358929

15. MAR06554, EC 2.7.1.149
   1-phosphatidyl-1D-myo-inositol-5-phosphate + ATP -> ADP + H+ + phosphatidylinositol-4,5-bisphosphate  (cytosol)
   Genes: PIP4K2A or PIP4K2C or PIP4K2B
   Evidence: PMID 9356448, 7567999, 11756679, 9295334, 7567999, 11756679, 9356448, 7556092 Closed in the default model.

16. MAR06552, EC 3.1.3.36
   H2O + phosphatidylinositol-4,5-bisphosphate -> 1-phosphatidyl-1D-myo-inositol-4-phosphate + Pi  (cytosol)
   Genes: SYNJ2 or OCRL or INPP5E or SYNJ1 or INPP5B Closed in the default model.

17. MAR06548, EC 2.7.1.154
   1-phosphatidyl-1D-myo-inositol-4-phosphate + ATP -> 1-phosphatidyl-1D-myo-inositol-3,4-bisphosphate + ADP + H+  (cytosol)
   Genes: (PIK3C2A and PIK3C2B) or PIK3C2G or PIK3R5 Closed in the default model.

18. MAR06549, EC 3.1.3.66
   1-phosphatidyl-1D-myo-inositol-3,4-bisphosphate + H2O -> 1-phosphatidyl-1D-myo-inositol-3-phosphate + Pi  (cytosol)
   Genes: INPP4A or INPP4B Closed in the default model.

19. MAR06544, EC 2.7.1.150
   1-phosphatidyl-1D-myo-inositol-3-phosphate + ATP -> 1-phosphatidyl-myo-inositol-3,5-bisphosphate + ADP + H+  (cytosol)
   Genes: PIKFYVE
   Evidence: PMID 9211928, 10231032, 11493657, 10358929 Closed in the default model.

20. MAR06545, EC 3.1.3.-
   1-phosphatidyl-myo-inositol-3,5-bisphosphate + H2O -> 1-phosphatidyl-1D-myo-inositol-3-phosphate + Pi  (cytosol)
   Genes: MTMR7 or PHPT1 or MTMR1 or MTMR2 or MTMR8 or TNS2 or NT5DC3 or FIG4 or PLPPR5 or NT5C or SGPP1 or CTDSPL2 or PTPRQ or MTMR6 or DUSP11 or PTPDC1 or PLPP7 or SGPP2 or MTMR14 or INPPL1 or PMPCA or INPP5F or ASB12 or NT5M or PLPP6 or SACM1L or MDP1

21. MAR08813, EC 2.7.1.68
   1-phosphatidyl-1D-myo-inositol-3-phosphate + ATP -> 1-phosphatidyl-1D-myo-inositol-3,4-bisphosphate + ADP + H+  (cytosol)
   Genes: PIP5K1B or PIP5K1A or PIP5KL1 or PIP5K1C

22. MAR06550, EC 3.1.3.67
   1-phosphatidyl-1D-myo-inositol-3,4-bisphosphate + H2O -> 1-phosphatidyl-1D-myo-inositol-4-phosphate + Pi  (cytosol)
   Genes: TPTE2 or PTEN

23. MAR06551, EC 2.7.1.68
   1-phosphatidyl-1D-myo-inositol-4-phosphate + ATP -> ADP + H+ + phosphatidylinositol-4,5-bisphosphate  (cytosol)
   Genes: PIP5K1B or PIP5K1A or PIP5KL1 or PIP5K1C Closed in the default model.

24. MAR06553, EC 3.1.3.78
   H2O + phosphatidylinositol-4,5-bisphosphate -> 1-phosphatidyl-1D-myo-inositol-5-phosphate + Pi  (cytosol)
   Genes: PIP4P2 or PIP4P1 Closed in the default model.

25. MAR06583, EC 3.1.3.67
   1-phosphatidyl-1D-myo-inositol-5-phosphate + H2O -> PI pool + Pi  (cytosol)
   Genes: TPTE2 or PTEN
   Evidence: PMID 7556092, 9367831

26. MAR06587, EC 2.7.1.137
   1-phosphatidyl-1D-myo-inositol-5-phosphate + ATP -> 1-phosphatidyl-myo-inositol-3,5-bisphosphate + ADP + H+  (cytosol)
   Genes: PIK3C3
   Evidence: PMID 9211928, 9043658, 11493657, 10358929

27. MAR08824, EC 2.7.1.137
   1-phosphatidyl-1D-myo-inositol-5-phosphate + ATP -> ADP + H+ + phosphatidylinositol-3,5-bisphosphate  (cytosol)
   Genes: PIK3C3

28. MAR06591, EC 3.1.3.-
   H2O + phosphatidylinositol-3,5-bisphosphate -> 1-phosphatidyl-1D-myo-inositol-5-phosphate + Pi  (cytosol)
   Genes: MTMR7 or PHPT1 or MTMR1 or MTMR2 or MTMR8 or TNS2 or NT5DC3 or FIG4 or PLPPR5 or NT5C or SGPP1 or CTDSPL2 or PTPRQ or MTMR6 or DUSP11 or PTPDC1 or PLPP7 or SGPP2 or MTMR14 or INPPL1 or PMPCA or INPP5F or NT5M or PLPP6 or SACM1L or MDP1
   Evidence: PMID 7556092

29. MAR06595, EC 2.7.1.68
   ATP + phosphatidylinositol-3,5-bisphosphate -> ADP + H+ + phosphatidylinositol-3,4,5-trisphosphate  (cytosol)
   Genes: PIP5K1B or PIP5K1A or PIP5KL1 or PIP5K1C
   Evidence: PMID 9211928, 10231032, 11493657, 10358929 Closed in the default model.

30. MAR06556, EC 3.1.3.67
   H2O + phosphatidylinositol-3,4,5-trisphosphate -> phosphatidylinositol-4,5-bisphosphate + Pi  (cytosol)
   Genes: TPTE2 or PTEN

31. MAR06555, EC 2.7.1.153
   ATP + phosphatidylinositol-4,5-bisphosphate -> ADP + H+ + phosphatidylinositol-3,4,5-trisphosphate  (cytosol)
   Genes: (PIK3CA and PIK3R1) or PIK3CB or PIK3R2 or PIK3CG or PIK3R3 or HCST or PIK3R5 or PIK3CD or PIK3R6

32. MAR06557, EC 3.1.3.-
   H2O + phosphatidylinositol-3,4,5-trisphosphate -> 1-phosphatidyl-1D-myo-inositol-3,4-bisphosphate + Pi  (cytosol)
   Genes: MTMR7 or PHPT1 or MTMR1 or MTMR2 or MTMR8 or TNS2 or NT5DC3 or FIG4 or PLPPR5 or NT5C or SGPP1 or CTDSPL2 or PTPRQ or MTMR6 or DUSP11 or PTPDC1 or PLPP7 or SGPP2 or MTMR14 or INPPL1 or PMPCA or INPP5F or ASB12 or NT5M or PLPP6 or SACM1L or MDP1
   Evidence: PMID 7556092 Closed in the default model.

33. MAR06592, EC 2.7.1.68
   1-phosphatidyl-1D-myo-inositol-3,4-bisphosphate + ATP -> ADP + H+ + phosphatidylinositol-3,4,5-trisphosphate  (cytosol)
   Genes: PIP5K1B or PIP5K1A or PIP5KL1 or PIP5K1C
   Evidence: PMID 9211928, 10231032, 11493657, 10358929

34. MAR06558, EC 3.1.3.67
   H2O + phosphatidylinositol-3,4,5-trisphosphate -> phosphatidylinositol-3,5-bisphosphate + Pi  (cytosol)
   Genes: TPTE2 or PTEN
   Evidence: PMID 7556092

35. MAR06559, EC 3.1.4.11
   H2O + phosphatidylinositol-4,5-bisphosphate -> 1,2-diacylglycerol-LD-PI pool + D-myo-inositol-1,4,5-trisphosphate + H+  (cytosol)
   Genes: PLCB4 or PLCH1 or PLCD4 or PLCL1 or PLCG1 or PLCB2 or PLCE1 or PLCZ1 or PLCH2 or PLCB3 or PLCL2 or PLCD3 or PLCB1 or PLCD1 or PLCG2 or PLCXD2 Closed in the default model.

36. MAR06560, EC 3.1.3.56
   D-myo-inositol-1,4,5-trisphosphate + H2O -> 1D-myo-inositol-1,4-bisphosphate + Pi  (cytosol)
   Genes: INPP5A or INPP5K or INPP5J Closed in the default model.

37. MAR06561, EC 3.1.3.57
   1D-myo-inositol-1,4-bisphosphate + H2O -> 1D-myo-inositol-4-phosphate + Pi  (cytosol)
   Genes: INPP1 Closed in the default model.

38. MAR06562, EC 3.1.3.25
   1D-myo-inositol-4-phosphate + H2O -> inositol + Pi  (cytosol)
   Genes: BPNT2 or IMPA1 or IMPA2 Closed in the default model.

39. MAR08806
   1D-myo-inositol-1,4-bisphosphate + H2O -> inositol-1-phosphate + Pi  (cytosol) Closed in the default model.

40. MAR06563, EC 2.7.1.127
   ATP + D-myo-inositol-1,4,5-trisphosphate -> 1D-myo-inositol-1,3,4,5-tetrakisphosphate + ADP + H+  (cytosol)
   Genes: ITPKC or ITPKA or ITPKB Closed in the default model.

41. MAR06564, EC 3.1.3.62
   1D-myo-inositol-1,3,4,5-tetrakisphosphate + H2O -> D-myo-inositol-1,4,5-trisphosphate + Pi  (cytosol)
   Genes: MINPP1 Closed in the default model.

42. MAR06573, EC 2.7.1.151
   ATP + D-myo-inositol-1,4,5-trisphosphate -> 1D-myo-inositol-1,4,5,6-tetrakisphosphate + ADP + H+  (cytosol)
   Genes: IPMK Closed in the default model.

43. MAR06574, EC 2.7.1.151
   1D-myo-inositol-1,4,5,6-tetrakisphosphate + ATP -> 1D-myo-inositol-1,3,4,5,6-pentakisphosphate + ADP + H+  (cytosol)
   Genes: IPMK Closed in the default model.

44. MAR06576, EC 2.7.1.158
   1D-myo-inositol-1,3,4,5,6-pentakisphosphate + ATP -> ADP + H+ + myo-inositol-hexakisphosphate  (cytosol)
   Genes: IPPK Closed in the default model.

45. MAR07652, EC 2.7.4.21
   ATP + myo-inositol-hexakisphosphate -> 5-pp-inspP5 + ADP  (cytosol)
   Genes: IP6K2 or PPIP5K2 or IP6K3 or PPIP5K1 or IP6K1 Closed in the default model.

46. MAR07655, EC 3.6.1.52
   5-pp-inspP5 + H2O -> H+ + myo-inositol-hexakisphosphate + Pi  (cytosol)
   Genes: NUDT10 or NUDT4 or NUDT11 or NUDT3 Closed in the default model.

47. MAR07656, EC 2.7.4.24
   5-pp-inspP5 + ATP -> 1D-myo-inositol-bisdiphosphate-tetrakisphosphate + ADP  (cytosol)
   Genes: PPIP5K2 or PPIP5K1 Closed in the default model.

48. MAR08835, EC 2.7.4.21
   1D-myo-inositol-bisdiphosphate-tetrakisphosphate + 2 H2O -> 1D-myo-inositol-1,3,4,5,6-pentakisphosphate + H+ + Pi + PPi  (cytosol)
   Genes: IP6K2 or PPIP5K2 or IP6K3 or PPIP5K1 or IP6K1 Closed in the default model.

49. MAR10067
   1D-myo-inositol-1,3,4,5,6-pentakisphosphate + H2O -> 1D-myo-inositol-1,4,5,6-tetrakisphosphate + Pi  (cytosol)
   Genes: IPMK Closed in the default model.

50. MAR10068
   1D-myo-inositol-1,4,5,6-tetrakisphosphate + H2O -> D-myo-inositol-1,4,5-trisphosphate + Pi  (cytosol) Closed in the default model.

51. MAR06565, EC 3.1.3.56, 3.1.3.86
   1D-myo-inositol-1,3,4,5-tetrakisphosphate + H2O -> 1D-myo-inositol-1,3,4-trisphosphate + Pi  (cytosol)
   Genes: INPP5A or INPP5K or INPP5D or INPP5J Closed in the default model.

52. MAR06566, EC 2.7.1.159
   1D-myo-inositol-1,3,4-trisphosphate + ATP -> 1D-myo-inositol-1,3,4,5-tetrakisphosphate + ADP + H+  (cytosol)
   Genes: ITPK1 Closed in the default model.

53. MAR06567, EC 2.7.1.159
   1D-myo-inositol-1,3,4-trisphosphate + ATP -> 1D-myo-inositol-1,3,4,6-tetrakisphosphate + ADP + H+  (cytosol)
   Genes: ITPK1 Closed in the default model.

54. MAR06568, EC 2.7.1.140
   1D-myo-inositol-1,3,4,6-tetrakisphosphate + ATP -> 1D-myo-inositol-1,3,4,5,6-pentakisphosphate + ADP + H+  (cytosol)
   Genes: IPMK Closed in the default model.

55. MAR06569, EC 3.1.3.57
   1D-myo-inositol-1,3,4-trisphosphate + H2O -> 1D-myo-inositol-3,4-bisphosphate + Pi  (cytosol)
   Genes: INPP1 Closed in the default model.

56. MAR06570, EC 3.1.3.66
   1D-myo-inositol-3,4-bisphosphate + H2O -> 1D-myo-inositol-3-phosphate + Pi  (cytosol)
   Genes: INPP4A or INPP4B Closed in the default model.

57. MAR08801
   1D-myo-inositol-1,3,4-trisphosphate + H2O -> inositol-1,3-bisphosphate + Pi  (cytosol) Closed in the default model.

58. MAR08802
   H2O + inositol-1,3-bisphosphate -> inositol-1-phosphate + Pi  (cytosol)
   Genes: MTM1 Closed in the default model.

59. MAR08822, EC 3.1.4.11
   1-phosphatidyl-1D-myo-inositol-4-phosphate + H2O -> 1,2-diacylglycerol-LD-PI pool + 1D-myo-inositol-1,4-bisphosphate + H+  (cytosol)
   Genes: PLCB4 or PLCH1 or PLCD4 or PLCL1 or PLCG1 or PLCB2 or PLCE1 or PLCZ1 or PLCH2 or PLCB3 or PLCL2 or PLCD3 or PLCB1 or PLCD1 or PLCG2 or PLCXD2 Closed in the default model.

60. MAR08815, EC 2.7.1.68
   1-phosphatidyl-1D-myo-inositol-3-phosphate + ATP -> ADP + H+ + phosphatidylinositol-3,5-bisphosphate  (cytosol)
   Genes: PIP5K1B or PIP5K1A or PIP5KL1 or PIP5K1C Closed in the default model.

61. MAR06580, EC 2.7.1.68
   ATP + PI pool -> 1-phosphatidyl-1D-myo-inositol-5-phosphate + ADP + H+  (Golgi apparatus)
   Genes: PIP5K1B or PIP5K1A or PIP5KL1 or PIP5K1C
   Evidence: PMID 9211928, 10231032, 11493657, 10358929

62. MAR06584, EC 3.1.3.67
   1-phosphatidyl-1D-myo-inositol-5-phosphate + H2O -> PI pool + Pi  (Golgi apparatus)
   Genes: TPTE2 or PTEN
   Evidence: PMID 7556092, 9367831

63. MAR06581, EC 2.7.1.68
   ATP + PI pool -> 1-phosphatidyl-1D-myo-inositol-5-phosphate + ADP + H+  (endoplasmic reticulum)
   Genes: PIP5K1B or PIP5K1A or PIP5KL1 or PIP5K1C
   Evidence: PMID 9211928, 10231032, 11493657, 10358929

64. MAR06585, EC 3.1.3.67
   1-phosphatidyl-1D-myo-inositol-5-phosphate + H2O -> PI pool + Pi  (endoplasmic reticulum)
   Genes: TPTE2 or PTEN
   Evidence: PMID 7556092, 9367831

65. MAR08799, EC 2.7.1.151
   1D-myo-inositol-1,3,4,5-tetrakisphosphate + ATP -> 1D-myo-inositol-1,3,4,5,6-pentakisphosphate + ADP + H+  (nucleus)
   Genes: IPMK Closed in the default model.

66. MAR08803, EC 2.7.1.151
   1D-myo-inositol-1,4,5,6-tetrakisphosphate + ATP -> 1D-myo-inositol-1,3,4,5,6-pentakisphosphate + ADP + H+  (nucleus)
   Genes: IPMK Closed in the default model.

67. MAR08804, EC 2.7.1.151
   ATP + D-myo-inositol-1,4,5-trisphosphate -> 1D-myo-inositol-1,4,5,6-tetrakisphosphate + ADP + H+  (nucleus)
   Genes: IPMK Closed in the default model.

68. MAR08805, EC 2.7.1.151
   ATP + D-myo-inositol-1,4,5-trisphosphate -> 1D-myo-inositol-1,3,4,5-tetrakisphosphate + ADP + H+  (nucleus)
   Genes: IPMK Closed in the default model.

69. MAR08807, EC 3.1.3.67
   H2O + phosphatidylinositol-3,4,5-trisphosphate -> phosphatidylinositol-4,5-bisphosphate + Pi  (nucleus)
   Genes: PTEN

70. MAR08816
   ATP + phosphatidylinositol-4,5-bisphosphate -> ADP + H+ + phosphatidylinositol-3,4,5-trisphosphate  (nucleus)
   Genes: PIK3CB or PIK3CG or PIK3CA or PIK3CD

71. MAR08808
   H2O + phosphatidylinositol-3,4,5-trisphosphate -> 1-phosphatidyl-1D-myo-inositol-3,4-bisphosphate + Pi  (nucleus)
   Genes: INPPL1 or INPP5D Closed in the default model.

72. MAR08809
   1-phosphatidyl-1D-myo-inositol-3,4-bisphosphate + H2O -> 1-phosphatidyl-1D-myo-inositol-4-phosphate + Pi  (nucleus)
   Genes: MTM1 Closed in the default model.

73. MAR08819
   1-phosphatidyl-1D-myo-inositol-4-phosphate + ATP -> 1-phosphatidyl-1D-myo-inositol-3,4-bisphosphate + ADP + H+  (nucleus)
   Genes: (PIK3C2A and PIK3C2B) or PIK3C2G Closed in the default model.

74. MAR08810
   1-phosphatidyl-1D-myo-inositol-3,4-bisphosphate + H2O -> 1-phosphatidyl-1D-myo-inositol-3-phosphate + Pi  (nucleus)
   Genes: INPP4A or INPP4B Closed in the default model.

75. MAR08812
   1-phosphatidyl-1D-myo-inositol-3-phosphate + H2O -> PI pool + Pi  (nucleus)
   Genes: MTM1

76. MAR08829
   ATP + PI pool -> 1-phosphatidyl-1D-myo-inositol-3-phosphate + ADP + H+  (nucleus)
   Genes: PIK3C3

77. MAR08814
   1-phosphatidyl-1D-myo-inositol-3-phosphate + ATP -> 1-phosphatidyl-1D-myo-inositol-3,4-bisphosphate + ADP + H+  (nucleus)
   Genes: PIP5K1B or PIP5K1A or PIP5KL1 or PIP5K1C Closed in the default model.

78. MAR08811
   1-phosphatidyl-1D-myo-inositol-3,4-bisphosphate + ATP -> ADP + H+ + phosphatidylinositol-3,4,5-trisphosphate  (nucleus)
   Genes: PIP5K1B or PIP5K1A or PIP5KL1 or PIP5K1C Closed in the default model.

79. MAR08830
   ATP + PI pool -> 1-phosphatidyl-1D-myo-inositol-4-phosphate + ADP + H+  (nucleus)
   Genes: PI4K2B or PI4KB or PI4K2A or PI4KA Closed in the default model.

80. MAR08820
   1-phosphatidyl-1D-myo-inositol-4-phosphate + H2O -> PI pool + Pi  (nucleus) Closed in the default model.

81. MAR08831
   ATP + PI pool -> 1-phosphatidyl-1D-myo-inositol-5-phosphate + ADP + H+  (nucleus)
   Genes: PIP5K1B or PIP5K1A or PIP5KL1 or PIP5K1C Closed in the default model.

82. MAR08826
   1-phosphatidyl-1D-myo-inositol-5-phosphate + ATP -> ADP + H+ + phosphatidylinositol-4,5-bisphosphate  (nucleus)
   Genes: PIP4K2A or PIP4K2C or PIP4K2B Closed in the default model.

83. MAR08817
   H2O + phosphatidylinositol-4,5-bisphosphate -> 1-phosphatidyl-1D-myo-inositol-4-phosphate + Pi  (nucleus)
   Genes: SYNJ2 or OCRL or INPP5E or SYNJ1 or INPP5B Closed in the default model.

84. MAR08821
   1-phosphatidyl-1D-myo-inositol-4-phosphate + ATP -> ADP + H+ + phosphatidylinositol-4,5-bisphosphate  (nucleus)
   Genes: PIP5K1B or PIP5K1A or PIP5KL1 or PIP5K1C Closed in the default model.

85. MAR08818, EC 3.1.4.11
   H2O + phosphatidylinositol-4,5-bisphosphate -> D-myo-inositol-1,4,5-trisphosphate + H+ + 1,2-diacylglycerol-LD-PI pool  (nucleus)
   Genes: PLCB4 or PLCD4 or PLCG1 or PLCB2 or PLCE1 or PLCZ1 or PLCB3 or PLCD3 or PLCB1 or PLCD1 or PLCG2 Closed in the default model.

86. MAR08823, EC 3.1.4.11
   1-phosphatidyl-1D-myo-inositol-4-phosphate + H2O -> 1D-myo-inositol-1,4-bisphosphate + H+ + 1,2-diacylglycerol-LD-PI pool  (nucleus)
   Genes: PLCB1 Closed in the default model.

87. MAR08833, EC 3.1.4.11
   H2O + PI pool -> H+ + inositol-1-phosphate + 1,2-diacylglycerol-LD-PI pool  (nucleus)
   Genes: PLCB1 Closed in the default model.

Genes: PLCB4, PLCH1, PLCD4, PLCL1, PLCG1, PLCB2, PLCE1, PLCZ1, PLCH2, PLCB3, PLCL2, PLCD3, PLCB1, PLCD1, PLCG2, PLCXD2, ISYNA1, MIOX, BPNT2, IMPA1, IMPA2, PIK3C3, MTMR12, MTM1, PIKFYVE, MTMR7, PHPT1, MTMR1, MTMR2, MTMR8, TNS2, NT5DC3, FIG4, PLPPR5, NT5C, SGPP1, CTDSPL2, PTPRQ, MTMR6, DUSP11, PTPDC1, PLPP7, SGPP2, MTMR14, INPPL1, PMPCA, INPP5F, ASB12, NT5M, PLPP6, SACM1L, MDP1, PI4K2B, PI4KB, PI4K2A, PI4KA, PIK3C2A, PIK3C2B, PIK3C2G, PIK3R5, INPP4A, INPP4B, TPTE2, PTEN, PIP5K1B, PIP5K1A, PIP5KL1, PIP5K1C, SYNJ2, OCRL, INPP5E, SYNJ1, INPP5B, PIP4P2, PIP4P1, PIP4K2A, PIP4K2C, PIP4K2B, PIK3CA, PIK3R1, PIK3CB, PIK3R2, PIK3CG, PIK3R3, HCST, PIK3CD, PIK3R6, INPP5A, INPP5K, INPP5J, INPP1, ITPKC, ITPKA, ITPKB, MINPP1, INPP5D, ITPK1, IPMK, IPPK, IP6K2, PPIP5K2, IP6K3, PPIP5K1, IP6K1, NUDT10, NUDT4, NUDT11, NUDT3